EMBL GEMs Desulfomicrobium orale DSM 12838: Anaplerotic Reactions
Organism: Desulfomicrobium orale DSM 12838
4 reactions and 4 genes.
The model file names no subsystems; reactions are grouped by the subsystem or pathway that their identifiers have in BiGG, VMH, KEGG or MetaCyc, so a group may be only a fragment of its pathway.

1. Malic enzyme (NAD) (ME1), EC 1.1.1.39
   L-Malate + NAD+ → CO2 + NADH + Pyruvate  (cytosol)
   Genes: WP_066603675.1

2. Malic enzyme (NADP) (ME2), EC 1.1.1.40
   L-Malate + NADP+ → CO2 + NADPH + Pyruvate  (cytosol)
   Genes: WP_066603675.1

3. Inorganic diphosphatase (PPA), EC 3.6.1.1
   H2O + Diphosphate → H+ + 2 Phosphate  (cytosol)
   Genes: WP_066602035.1 or WP_066604265.1 or WP_066608146.1

4. Inorganic triphosphatase (PPA2), EC 3.6.1.25
   H2O + Inorganic triphosphate → H+ + Phosphate + Diphosphate  (cytosol)
   Genes: WP_066604265.1

Genes: WP_066603675.1, WP_066602035.1, WP_066604265.1, WP_066608146.1